Valine, leucine and isoleucine biosynthesis - Methanosarcina mazei S-6
KEGG pathway mmj00290
Organism: Methanosarcina mazei S-6 (Prokaryotes > Archaea > Methanobacteriota > Methanosarcina)
Derived from the reference map by orthology, which does not show that the pathway is active here.
Class: Metabolism > Amino acid metabolism

## Valine/isoleucine biosynthesis, pyruvate => valine / 2-oxobutanoate => isoleucine (module M00019, complete in this genome)
(1) Pyruvate => (S)-2-Acetolactate. (S)-2-Acetolactate + CO2 <=> 2 Pyruvate (R00226, EC 2.2.1.6). Catalysed by acetolactate synthase I/II/III large subunit: MSMAS_0643, MSMAS_1882, MSMAS_2360; acetolactate synthase I/III small subunit: MSMAS_0644.
(2) (S)-2-Acetolactate <=> 3-Hydroxy-3-methyl-2-oxobutanoic acid (R05071, EC 1.1.1.86). Catalysed by ketol-acid reductoisomerase: MSMAS_0645.
(3) 3-Hydroxy-3-methyl-2-oxobutanoic acid <=> (R)-2,3-Dihydroxy-3-methylbutanoate. (R)-2,3-Dihydroxy-3-methylbutanoate + NADP+ <=> 3-Hydroxy-3-methyl-2-oxobutanoic acid + NADPH + H+ (R04440, EC 1.1.1.86). Catalysed by ketol-acid reductoisomerase: MSMAS_0645.
  Alternative to steps 2-3: (S)-2-Acetolactate => (R)-2,3-Dihydroxy-3-methylbutanoate. (R)-2,3-Dihydroxy-3-methylbutanoate + NADP+ <=> (S)-2-Acetolactate + NADPH + H+ (R04439, EC 1.1.1.86). Catalysed by ketol-acid reductoisomerase: MSMAS_0645.
(4) (R)-2,3-Dihydroxy-3-methylbutanoate => 3-Methyl-2-oxobutanoic acid. (R)-2,3-Dihydroxy-3-methylbutanoate <=> 3-Methyl-2-oxobutanoic acid + H2O (R04441, EC 4.2.1.9). Catalysed by dihydroxy-acid dehydratase: MSMAS_1042.
(5) 3-Methyl-2-oxobutanoic acid => L-Valine. L-Valine + 2-Oxoglutarate <=> 3-Methyl-2-oxobutanoic acid + L-Glutamate (R01214, EC 2.6.1.42). Catalysed by branched-chain amino acid aminotransferase: MSMAS_0254.
(6) New starting compound: 2-Oxobutanoate => (S)-2-Aceto-2-hydroxybutanoate. Pyruvate + 2-Oxobutanoate <=> (S)-2-Aceto-2-hydroxybutanoate + CO2 (R08648, EC 2.2.1.6). Catalysed by acetolactate synthase I/II/III large subunit: MSMAS_0643, MSMAS_1882, MSMAS_2360; acetolactate synthase I/III small subunit: MSMAS_0644.
(7) (S)-2-Aceto-2-hydroxybutanoate <=> (R)-3-Hydroxy-3-methyl-2-oxopentanoate (R05069, EC 1.1.1.86). Catalysed by ketol-acid reductoisomerase: MSMAS_0645.
(8) (R)-3-Hydroxy-3-methyl-2-oxopentanoate <=> (R)-2,3-Dihydroxy-3-methylpentanoate. (R)-2,3-Dihydroxy-3-methylpentanoate + NADP+ <=> (R)-3-Hydroxy-3-methyl-2-oxopentanoate + NADPH + H+ (R05068, EC 1.1.1.86). Catalysed by ketol-acid reductoisomerase: MSMAS_0645.
(9) (R)-2,3-Dihydroxy-3-methylpentanoate => (S)-3-Methyl-2-oxopentanoic acid. (R)-2,3-Dihydroxy-3-methylpentanoate <=> (S)-3-Methyl-2-oxopentanoic acid + H2O (R05070, EC 4.2.1.9). Catalysed by dihydroxy-acid dehydratase: MSMAS_1042.
(10) (S)-3-Methyl-2-oxopentanoic acid => L-Isoleucine. L-Isoleucine + 2-Oxoglutarate <=> (S)-3-Methyl-2-oxopentanoic acid + L-Glutamate (R02199, EC 2.6.1.42). Catalysed by branched-chain amino acid aminotransferase: MSMAS_0254.

## Isoleucine biosynthesis, pyruvate => 2-oxobutanoate (module M00535, complete in this genome)
(1) Pyruvate => (R)-2-Methylmalate. Acetyl-CoA + Pyruvate + H2O <=> (R)-2-Methylmalate + CoA (R07399, EC 2.3.3.21). Catalysed by (R)-citramalate synthase: MSMAS_0642.
(2) (R)-2-Methylmalate => 2-Methylmaleate. (R)-2-Methylmalate <=> 2-Methylmaleate + H2O (R03896, EC 4.2.1.35). Catalysed by 3-isopropylmalate/(R)-2-methylmalate dehydratase large subunit: MSMAS_2326; 3-isopropylmalate/(R)-2-methylmalate dehydratase small subunit: MSMAS_3178.
(3) 2-Methylmaleate => D-erythro-3-Methylmalate. 2-Methylmaleate + H2O <=> D-erythro-3-Methylmalate (R03898, EC 4.2.1.35). Catalysed by 3-isopropylmalate/(R)-2-methylmalate dehydratase large subunit: MSMAS_2326; 3-isopropylmalate/(R)-2-methylmalate dehydratase small subunit: MSMAS_3178.
(4) D-erythro-3-Methylmalate => 2-Oxobutanoate. 2-Oxobutanoate + CO2 + NADH + H+ <=> D-erythro-3-Methylmalate + NAD+ (R00994, EC 1.1.1.85). Catalysed by 3-isopropylmalate dehydrogenase: MSMAS_3179.

## Leucine biosynthesis, 2-oxoisovalerate => 2-oxoisocaproate (module M00432, complete in this genome)
(1) 3-Methyl-2-oxobutanoic acid + Acetyl-CoA => alpha-Isopropylmalate. alpha-Isopropylmalate + CoA <=> Acetyl-CoA + 3-Methyl-2-oxobutanoic acid + H2O (R01213, EC 2.3.3.13). Catalysed by 2-isopropylmalate synthase: MSMAS_0032.
(2) alpha-Isopropylmalate <=> (2R,3S)-3-Isopropylmalate. alpha-Isopropylmalate <=> 2-Isopropylmaleate + H2O (R03968, EC 4.2.1.33). Catalysed by 3-isopropylmalate/(R)-2-methylmalate dehydratase large subunit: MSMAS_2326; 3-isopropylmalate/(R)-2-methylmalate dehydratase small subunit: MSMAS_3178. Then: (2R,3S)-3-Isopropylmalate <=> 2-Isopropylmaleate + H2O (R04001, EC 4.2.1.33). Catalysed by 3-isopropylmalate/(R)-2-methylmalate dehydratase large subunit: MSMAS_2326; 3-isopropylmalate/(R)-2-methylmalate dehydratase small subunit: MSMAS_3178.
(3) (2R,3S)-3-Isopropylmalate => 4-Methyl-2-oxopentanoate. (2R,3S)-3-Isopropylmalate + NAD+ <=> (2S)-2-Isopropyl-3-oxosuccinate + NADH + H+ (R04426, EC 1.1.1.85). Catalysed by 3-isopropylmalate dehydrogenase: MSMAS_3179. Then: 4-Methyl-2-oxopentanoate + CO2 <=> (2S)-2-Isopropyl-3-oxosuccinate (R01652). Non-enzymatic.

## Further reactions
  L-Leucine <=> 4-Methyl-2-oxopentanoate. L-Leucine + 2-Oxoglutarate <=> 4-Methyl-2-oxopentanoate + L-Glutamate (R01090, EC 2.6.1.42). Catalysed by branched-chain amino acid aminotransferase: MSMAS_0254.

## Modules complete in this genome
  Valine/isoleucine biosynthesis, pyruvate => valine / 2-oxobutanoate => isoleucine (M00019)
  Isoleucine biosynthesis, pyruvate => 2-oxobutanoate (M00535)
  Leucine biosynthesis, 2-oxoisovalerate => 2-oxoisocaproate (M00432)
